Porphyrin metabolism - Calothrix sp. PCC 6303
KEGG pathway calt00860
Organism: Calothrix sp. PCC 6303 (Prokaryotes > Bacteria > Cyanobacteriota > Calothrix)
Derived from the reference map by orthology, which does not show that the pathway is active here.
Class: Metabolism > Metabolism of cofactors and vitamins

Porphyrins are a group of chemical compounds with the backbone ring structure consisting of four linked pyrrole units. Metal complexes of porphyrins, as well as those of corrinoids with the one-carbon shorter ring structure, play important biological roles. They include iron-containing heme, magnesium-containing chlorophyll, nickel-containing coenzyme F430 and cobalt-containing cobamide (such as vitamin B12 coenzyme) as shown in this map.

Heme biosynthesis, plants and bacteria, glutamate => heme (module M00121, complete in this genome):
1. L-Glutamate => L-Glutamyl-tRNA(Glu). tRNA(Glu) + L-Glutamate + ATP <=> L-Glutamyl-tRNA(Glu) + Diphosphate + AMP (R05578, EC 6.1.1.17). Catalysed by glutamyl-tRNA synthetase: Cal6303_3324.
2. L-Glutamyl-tRNA(Glu) => (S)-4-Amino-5-oxopentanoate. L-Glutamyl-tRNA(Glu) + NADPH + H+ <=> (S)-4-Amino-5-oxopentanoate + tRNA(Glu) + NADP+ (R04109, EC 1.2.1.70). Catalysed by glutamyl-tRNA reductase: Cal6303_3596.
3. (S)-4-Amino-5-oxopentanoate => 5-Aminolevulinate. 5-Aminolevulinate <=> (S)-4-Amino-5-oxopentanoate (R02272, EC 5.4.3.8). Catalysed by glutamate-1-semialdehyde 2,1-aminomutase: Cal6303_4879.
4. 5-Aminolevulinate => Porphobilinogen. 2 5-Aminolevulinate <=> Porphobilinogen + 2 H2O (R00036, EC 4.2.1.24). Catalysed by porphobilinogen synthase: Cal6303_2884, Cal6303_4758.
5. Porphobilinogen => Hydroxymethylbilane. 4 Porphobilinogen + H2O <=> Hydroxymethylbilane + 4 Ammonia (R00084, EC 2.5.1.61). Catalysed by hydroxymethylbilane synthase: Cal6303_0707.
6. Hydroxymethylbilane => Uroporphyrinogen III. Hydroxymethylbilane <=> Uroporphyrinogen III + H2O (R03165, EC 4.2.1.75). Catalysed by uroporphyrinogen III methyltransferase / synthase: Cal6303_2166.
7. Uroporphyrinogen III => Coproporphyrinogen III. Uroporphyrinogen III <=> Coproporphyrinogen III + 4 CO2 (R03197, EC 4.1.1.37). Catalysed by uroporphyrinogen decarboxylase: Cal6303_4062.
8. Coproporphyrinogen III => Protoporphyrinogen IX. Coproporphyrinogen III + Oxygen <=> Protoporphyrinogen IX + 2 CO2 + 2 H2O (R03220, EC 1.3.3.3). Catalysed by coproporphyrinogen III oxidase: Cal6303_5598. Alternatively: Coproporphyrinogen III + 2 S-Adenosyl-L-methionine <=> Protoporphyrinogen IX + 2 CO2 + 2 L-Methionine + 2 5'-Deoxyadenosine (R06895, EC 1.3.98.3). Catalysed by oxygen-independent coproporphyrinogen III oxidase: Cal6303_0506.
9. Protoporphyrinogen IX => Protoporphyrin. Protoporphyrinogen IX + 3 Acceptor <=> Protoporphyrin + 3 Reduced acceptor (R12605, EC 1.3.99.-). Catalysed by protoporphyrinogen IX oxidase: Cal6303_0539, Cal6303_3425.
10. Protoporphyrin => Heme. Protoporphyrin + Fe2+ <=> Heme + 2 H+ (R00310, EC 4.98.1.1). Catalysed by protoporphyrin/coproporphyrin ferrochelatase: Cal6303_2784, Cal6303_4083.

Cobalamin biosynthesis, anaerobic, uroporphyrinogen III => sirohydrochlorin => cobyrinate a,c-diamide (module M00924, partly present):
1. Uroporphyrinogen III => Precorrin 2. 2 S-Adenosyl-L-methionine + Uroporphyrinogen III <=> 2 S-Adenosyl-L-homocysteine + Precorrin 2 (R03194, EC 2.1.1.107). Catalysed by uroporphyrin-III C-methyltransferase: Cal6303_3682; uroporphyrinogen III methyltransferase / synthase: Cal6303_2166.
2. Precorrin 2 => Sirohydrochlorin. Reaction R03947. No gene is listed for this step.
3. Sirohydrochlorin => Cobalt-sirohydrochlorin. Reaction R05807. No gene is listed for this step.
4. Cobalt-sirohydrochlorin => Cobalt-factor III. Cobalt-sirohydrochlorin + S-Adenosyl-L-methionine <=> Cobalt-factor III + S-Adenosyl-L-homocysteine (R05808, EC 2.1.1.151). Catalysed by precorrin-2/cobalt-factor-2 C20-methyltransferase: Cal6303_5349.
5. Cobalt-factor III => Cobalt-precorrin 4. S-Adenosyl-L-methionine + Cobalt-factor III + Reduced acceptor <=> S-Adenosyl-L-homocysteine + Cobalt-precorrin 4 + Acceptor (R11580, EC 2.1.1.272). Catalysed by cobalt-precorrin 5A hydrolase / cobalt-factor III methyltransferase / precorrin-3B C17-methyltransferase: Cal6303_5208.
6. Cobalt-precorrin 4 => Cobalt-precorrin 5A. Cobalt-precorrin 4 + S-Adenosyl-L-methionine <=> Cobalt-precorrin 5A + S-Adenosyl-L-homocysteine (R05810, EC 2.1.1.271). Catalysed by precorrin-4/cobalt-precorrin-4 C11-methyltransferase: Cal6303_4902.
7. Cobalt-precorrin 5A => Cobalt-precorrin 5B. Cobalt-precorrin 5A + H2O <=> Cobalt-precorrin 5B + Acetaldehyde (R07772, EC 3.7.1.12). Catalysed by cobalt-precorrin 5A hydrolase: Cal6303_3481; cobalt-precorrin 5A hydrolase / cobalt-factor III methyltransferase / precorrin-3B C17-methyltransferase: Cal6303_5208.
8. Cobalt-precorrin 5B => Cobalt-precorrin 6. Cobalt-precorrin 5B + S-Adenosyl-L-methionine <=> Cobalt-precorrin 6 + S-Adenosyl-L-homocysteine (R07773, EC 2.1.1.195). Catalysed by cobalt-precorrin-5B (C1)-methyltransferase: Cal6303_1255.
9. Cobalt-precorrin 6 => Cobalt-dihydro-precorrin 6. Cobalt-precorrin 6 + NADH + H+ <=> Cobalt-dihydro-precorrin 6 + NAD+ (R05812, EC 1.3.1.106). Catalysed by precorrin-6A/cobalt-precorrin-6A reductase: Cal6303_1252.
10. Cobalt-dihydro-precorrin 6 => Cobalt-precorrin 7. Cobalt-dihydro-precorrin 6 + S-Adenosyl-L-methionine <=> Cobalt-precorrin 7 + S-Adenosyl-L-homocysteine + CO2 (R07774, EC 2.1.1.196). Catalysed by precorrin-6B C5,15-methyltransferase / cobalt-precorrin-6B C5,C15-methyltransferase: Cal6303_0461; cobalt-precorrin-6B (C15)-methyltransferase: Cal6303_5137.
11. Cobalt-precorrin 7 => Cobalt-precorrin 8. Cobalt-precorrin 7 + S-Adenosyl-L-methionine <=> Cobalt-precorrin 8 + S-Adenosyl-L-homocysteine (R07775, EC 2.1.1.289). Catalysed by precorrin-6B C5,15-methyltransferase / cobalt-precorrin-6B C5,C15-methyltransferase: Cal6303_0461.
12. Cobalt-precorrin 8 <=> Cobyrinate (R05814, EC 5.4.99.60). Catalysed by precorrin-8X/cobalt-precorrin-8 methylmutase: Cal6303_3429, Cal6303_5350.
13. Cobyrinate => Cob(II)yrinate a,c diamide. Cobyrinate + 2 L-Glutamine + 2 ATP + 2 H2O <=> Cob(II)yrinate a,c diamide + 2 L-Glutamate + 2 ADP + 2 Orthophosphate (R05815, EC 6.3.5.11). Catalysed by cobyrinic acid a,c-diamide synthase: Cal6303_1787.

Cobalamin biosynthesis, aerobic, uroporphyrinogen III => precorrin 2 => cobyrinate a,c-diamide (module M00925, partly present):
1. Uroporphyrinogen III => Precorrin 2. Reaction R03194 (Cal6303_3682, Cal6303_2166), as in step 1 of module M00924.
2. Precorrin 2 => Precorrin 3A. S-Adenosyl-L-methionine + Precorrin 2 <=> S-Adenosyl-L-homocysteine + Precorrin 3A + H+ (R03948, EC 2.1.1.130). Catalysed by precorrin-2/cobalt-factor-2 C20-methyltransferase: Cal6303_5349.
3. Precorrin 3A => Precorrin 3B. Reaction R05217. No gene is listed for this step.
4. Precorrin 3B => Precorrin 4. S-Adenosyl-L-methionine + Precorrin 3B <=> S-Adenosyl-L-homocysteine + Precorrin 4 (R05180, EC 2.1.1.131). Catalysed by cobalt-precorrin 5A hydrolase / cobalt-factor III methyltransferase / precorrin-3B C17-methyltransferase: Cal6303_5208.
5. Precorrin 4 => Precorrin 5. S-Adenosyl-L-methionine + Precorrin 4 <=> S-Adenosyl-L-homocysteine + Precorrin 5 (R05181, EC 2.1.1.133). Catalysed by precorrin-4/cobalt-precorrin-4 C11-methyltransferase: Cal6303_4902.
6. Precorrin 5 => Precorrin 6X. Reaction R05219. No gene is listed for this step.
7. Precorrin 6X => Precorrin 6Y. Precorrin 6Y + NADP+ <=> Precorrin 6X + NADPH + H+ (R05150, EC 1.3.1.54). Catalysed by precorrin-6A/cobalt-precorrin-6A reductase: Cal6303_1252.
8. Precorrin 6Y => Precorrin 8X. 2 S-Adenosyl-L-methionine + Precorrin 6Y <=> 2 S-Adenosyl-L-homocysteine + Precorrin 8X + CO2 (R05149, EC 2.1.1.132). Catalysed by precorrin-6B C5,15-methyltransferase / cobalt-precorrin-6B C5,C15-methyltransferase: Cal6303_0461.
9. Precorrin 8X <=> Hydrogenobyrinate (R05177, EC 5.4.99.61). Catalysed by precorrin-8X/cobalt-precorrin-8 methylmutase: Cal6303_3429, Cal6303_5350.
10. Hydrogenobyrinate => Hydrogenobyrinate a,c diamide. Hydrogenobyrinate + 2 L-Glutamine + 2 ATP + 2 H2O <=> Hydrogenobyrinate a,c diamide + 2 Orthophosphate + 2 L-Glutamate + 2 ADP (R05224, EC 6.3.5.9). Catalysed by cobyrinic acid a,c-diamide synthase: Cal6303_1787.
11. Hydrogenobyrinate a,c diamide => Cob(II)yrinate a,c diamide. Hydrogenobyrinate a,c diamide + Cobalt ion + ATP + H2O <=> Cob(II)yrinate a,c diamide + Orthophosphate + ADP + H+ (R05227, EC 6.6.1.2). Catalysed by cobaltochelatase CobN: Cal6303_2990.

Cobalamin biosynthesis, cobyrinate a,c-diamide => cobalamin (module M00122, partly present):
1. Cob(II)yrinate a,c diamide => Adenosyl cobyrinate a,c diamide. 2 ATP + 2 Cob(II)yrinate a,c diamide + [Reduced NADPH---hemoprotein reductase] <=> 2 Triphosphate + 2 Adenosyl cobyrinate a,c diamide + [Oxidized NADPH---hemoprotein reductase] (R12184, EC 2.5.1.17). Catalysed by cob(I)alamin adenosyltransferase: Cal6303_4704; cob(I)alamin adenosyltransferase: Cal6303_4689, Cal6303_5541.
2. Adenosyl cobyrinate a,c diamide => Adenosyl cobyrinate hexaamide. Adenosyl cobyrinate a,c diamide + 4 L-Glutamine + 4 ATP + 4 H2O <=> Adenosyl cobyrinate hexaamide + 4 L-Glutamate + 4 Orthophosphate + 4 ADP (R05225, EC 6.3.5.10). Catalysed by adenosylcobyric acid synthase: Cal6303_0068.
3. Adenosyl cobyrinate hexaamide => Adenosyl cobinamide. ATP + Adenosyl cobyrinate hexaamide + (R)-1-Aminopropan-2-ol <=> ADP + Orthophosphate + Adenosyl cobinamide (R07302, EC 6.3.1.10). Catalysed by adenosylcobinamide-phosphate synthase: Cal6303_5345.
4. Adenosyl cobinamide => Adenosyl cobinamide phosphate. Adenosyl cobinamide + ATP <=> Adenosyl cobinamide phosphate + ADP (R05221, EC 2.7.1.156). Catalysed by adenosylcobinamide kinase / adenosylcobinamide-phosphate guanylyltransferase: Cal6303_3137. Alternatively: Adenosyl cobinamide + GTP <=> Adenosyl cobinamide phosphate + GDP (R06558, EC 2.7.1.156). Catalysed by adenosylcobinamide kinase / adenosylcobinamide-phosphate guanylyltransferase: Cal6303_3137.
- Alternative to steps 3-4: Adenosyl cobyrinate hexaamide => Adenosyl cobinamide phosphate. Adenosyl cobyrinate hexaamide + D-1-Aminopropan-2-ol O-phosphate + ATP <=> Adenosyl cobinamide phosphate + ADP + Orthophosphate (R06529, EC 6.3.1.10). Catalysed by adenosylcobinamide-phosphate synthase: Cal6303_5345.
5. Adenosyl cobinamide phosphate => Adenosine-GDP-cobinamide. Adenosyl cobinamide phosphate + GTP <=> Adenosine-GDP-cobinamide + Diphosphate (R05222, EC 2.7.7.62). Catalysed by adenosylcobinamide kinase / adenosylcobinamide-phosphate guanylyltransferase: Cal6303_3137.
6. New starting compound: Dimethylbenzimidazole => N1-(5-Phospho-alpha-D-ribosyl)-5,6-dimethylbenzimidazole. Reaction R04148. No gene is listed for this step.
7. N1-(5-Phospho-alpha-D-ribosyl)-5,6-dimethylbenzimidazole => alpha-Ribazole. Reaction R04594. No gene is listed for this step.
8. Adenosine-GDP-cobinamide + alpha-Ribazole => Cobamide coenzyme. Cobamide coenzyme + GMP <=> Adenosine-GDP-cobinamide + alpha-Ribazole (R05223, EC 2.7.8.26). Catalysed by adenosylcobinamide-GDP ribazoletransferase: Cal6303_3726.

Further reactions:
- Coproporphyrin III => Fe-coproporphyrin III. Fe-coproporphyrin III + 2 H+ <=> Coproporphyrin III + Fe2+ (R11329, EC 4.99.1.9). Catalysed by protoporphyrin/coproporphyrin ferrochelatase: Cal6303_2784, Cal6303_4083.
- Cob(I)yrinate a,c diamide => Adenosyl cobyrinate a,c diamide. Cob(I)yrinate a,c diamide + ATP <=> Adenosyl cobyrinate a,c diamide + Triphosphate (R05220, EC 2.5.1.17). Catalysed by cob(I)alamin adenosyltransferase: Cal6303_4704; cob(I)alamin adenosyltransferase: Cal6303_4689, Cal6303_5541.
- Uroporphyrinogen I => Coproporphyrinogen I. Uroporphyrinogen I <=> Coproporphyrinogen I + 4 CO2 (R04972, EC 4.1.1.37). Catalysed by uroporphyrinogen decarboxylase: Cal6303_4062.
- Protoporphyrin => Magnesium protoporphyrin. ATP + Protoporphyrin + Magnesium cation + H2O <=> ADP + Orthophosphate + Magnesium protoporphyrin + 2 H+ (R03877, EC 6.6.1.1). Catalysed by magnesium chelatase subunit H: Cal6303_3918, Cal6303_5575; magnesium chelatase subunit D: Cal6303_1751; magnesium chelatase subunit I: Cal6303_1891.
- Magnesium protoporphyrin => Magnesium protoporphyrin monomethyl ester. S-Adenosyl-L-methionine + Magnesium protoporphyrin <=> S-Adenosyl-L-homocysteine + Magnesium protoporphyrin monomethyl ester (R04237, EC 2.1.1.11). Catalysed by magnesium-protoporphyrin O-methyltransferase: Cal6303_0460.
- Magnesium protoporphyrin monomethyl ester => 13(1)-Hydroxy-magnesium-protoporphyrin IX 13-monomethyl ester. Magnesium protoporphyrin monomethyl ester + NADPH + H+ + Oxygen <=> 13(1)-Hydroxy-magnesium-protoporphyrin IX 13-monomethyl ester + NADP+ + H2O (R06265, EC 1.14.13.81). Catalysed by magnesium-protoporphyrin IX monomethyl ester (oxidative) cyclase: Cal6303_0508, Cal6303_0540, Cal6303_3632.
- 13(1)-Hydroxy-magnesium-protoporphyrin IX 13-monomethyl ester => 13(1)-Oxo-magnesium-protoporphyrin IX 13-monomethyl ester. 13(1)-Hydroxy-magnesium-protoporphyrin IX 13-monomethyl ester + NADPH + H+ + Oxygen <=> 13(1)-Oxo-magnesium-protoporphyrin IX 13-monomethyl ester + NADP+ + 2 H2O (R06266, EC 1.14.13.81). Catalysed by magnesium-protoporphyrin IX monomethyl ester (oxidative) cyclase: Cal6303_0508, Cal6303_0540, Cal6303_3632.
- 13(1)-Oxo-magnesium-protoporphyrin IX 13-monomethyl ester => Divinylprotochlorophyllide. 13(1)-Oxo-magnesium-protoporphyrin IX 13-monomethyl ester + NADPH + H+ + Oxygen <=> Divinylprotochlorophyllide + NADP+ + 2 H2O (R06267, EC 1.14.13.81). Catalysed by magnesium-protoporphyrin IX monomethyl ester (oxidative) cyclase: Cal6303_0508, Cal6303_0540, Cal6303_3632.
- Protochlorophyllide => Chlorophyllide. Chlorophyllide + NADP+ <=> Protochlorophyllide + NADPH + H+ (R03845, EC 1.3.1.33). Catalysed by protochlorophyllide reductase: Cal6303_1239.
- Chlorophyllide => Chlorophyll a. Chlorophyllide + Phytyl diphosphate <=> Chlorophyll a + Diphosphate (R06284, EC 2.5.1.62). Catalysed by chlorophyll/bacteriochlorophyll a synthase: Cal6303_5487.
- Bacteriochlorophyllide b => Geranylgeranyl bacteriochlorophyllide b. Bacteriochlorophyllide b + Geranylgeranyl diphosphate <=> Geranylgeranyl bacteriochlorophyllide b + Diphosphate (R11517, EC 2.5.1.133). Catalysed by chlorophyll/bacteriochlorophyll a synthase: Cal6303_5487.
- Geranylgeranyl bacteriochlorophyllide b => Bacteriochlorophyll b. Geranylgeranyl bacteriochlorophyllide b + 3 NADPH + 3 H+ <=> Bacteriochlorophyll b + 3 NADP+ (R11518, EC 1.3.1.111). Catalysed by geranylgeranyl diphosphate/geranylgeranyl-bacteriochlorophyllide a reductase: Cal6303_4336.
- Bacteriochlorophyllide a => Geranylgeranyl bacteriochlorophyllide a. Geranylgeranyl diphosphate + Bacteriochlorophyllide a <=> Geranylgeranyl bacteriochlorophyllide a + Diphosphate (R11514, EC 2.5.1.133). Catalysed by chlorophyll/bacteriochlorophyll a synthase: Cal6303_5487.
- Geranylgeranyl bacteriochlorophyllide a => Bacteriochlorophyll a. Bacteriochlorophyll a + 3 NADP+ <=> Geranylgeranyl bacteriochlorophyllide a + 3 NADPH + 3 H+ (R11226, EC 1.3.1.111). Catalysed by geranylgeranyl diphosphate/geranylgeranyl-bacteriochlorophyllide a reductase: Cal6303_4336.
- Chlorophyllide b => Chlorophyll b. Chlorophyllide b + Phytyl diphosphate <=> Chlorophyll b + Diphosphate (R09067, EC 2.5.1.62). Catalysed by chlorophyll/bacteriochlorophyll a synthase: Cal6303_5487.
- Protochlorophyllide => Chlorophyllide. Chlorophyllide + Oxidized ferredoxin + 2 ADP + 2 Orthophosphate <=> Protochlorophyllide + Reduced ferredoxin + 2 ATP + 2 H2O (R06282, EC 1.3.7.7). Catalysed by light-independent protochlorophyllide reductase subunit L: Cal6303_3520; light-independent protochlorophyllide reductase subunit N: Cal6303_3518; light-independent protochlorophyllide reductase subunit B: Cal6303_1058.
- Divinylprotochlorophyllide => Divinyl chlorophyllide a. Divinyl chlorophyllide a + NADP+ <=> Divinylprotochlorophyllide + NADPH + H+ (R06286, EC 1.3.1.33). Catalysed by protochlorophyllide reductase: Cal6303_1239.
- Divinylprotochlorophyllide => Protochlorophyllide. Protochlorophyllide + 2 Oxidized ferredoxin <=> Divinylprotochlorophyllide + 2 Reduced ferredoxin + 2 H+ (R11519, EC 1.3.7.13). Catalysed by 3,8-divinyl protochlorophyllide a 8-vinyl-reductase (ferredoxin): Cal6303_5470.
- Fe2+ => Fe3+. Oxygen + 4 Fe2+ + 4 H+ <=> 4 Fe3+ + 2 H2O (R00078, EC 1.16.3.1). Catalysed by bacterioferritin: Cal6303_1664.
- Biliverdin => Bilirubin. Bilirubin + NAD+ <=> Biliverdin + NADH + H+ (R02391, EC 1.3.1.24). Catalysed by biliverdin reductase: Cal6303_0865.
- Biliverdin => Bilirubin. Bilirubin + NADP+ <=> Biliverdin + NADPH + H+ (R02393, EC 1.3.1.24). Catalysed by biliverdin reductase: Cal6303_0865.
- Biliverdin => (3Z)-Phycocyanobilin. Biliverdin + 4 Reduced ferredoxin <=> (3Z)-Phycocyanobilin + 4 Oxidized ferredoxin (R05817, EC 1.3.7.5). Catalysed by phycocyanobilin:ferredoxin oxidoreductase: Cal6303_1856.
- Biliverdin => 15,16-Dihydrobiliverdin. Biliverdin + Reduced ferredoxin <=> 15,16-Dihydrobiliverdin + Oxidized ferredoxin (R05818, EC 1.3.7.2). Catalysed by 15,16-dihydrobiliverdin:ferredoxin oxidoreductase: Cal6303_4022.
- 15,16-Dihydrobiliverdin => (3Z)-Phycoerythrobilin. 15,16-Dihydrobiliverdin + Reduced ferredoxin <=> (3Z)-Phycoerythrobilin + Oxidized ferredoxin (R05819, EC 1.3.7.3). Catalysed by phycoerythrobilin:ferredoxin oxidoreductase: Cal6303_4021.
- Heme => Heme O. Heme + H2O + trans,trans-Farnesyl diphosphate <=> Heme O + Diphosphate (R07411, EC 2.5.1.141). Catalysed by heme o synthase: Cal6303_4204.
- Heme O => Heme A. Heme O + H2O + 2 Acceptor <=> Heme A + 2 Reduced acceptor (R07412, EC 1.17.99.9). Catalysed by heme a synthase: Cal6303_4203.
- Heme => Biliverdin + Fe2+. Heme + 6 Reduced ferredoxin + 3 Oxygen + 6 H+ <=> Biliverdin + Fe2+ + CO + 6 Oxidized ferredoxin + 3 H2O (R11579, EC 1.14.15.20). Catalysed by heme oxygenase (biliverdin-producing, ferredoxin): Cal6303_0507, Cal6303_4555.
- Heme => Biliverdin-IX-delta + Fe2+. Heme + 3 Reduced acceptor + 3 Oxygen <=> Biliverdin-IX-delta + CO + Fe2+ + 3 Acceptor + 3 H2O (R11816, EC 1.14.99.58). Catalysed by heme oxygenase (biliverdin-IX-beta and delta-forming): Cal6303_3146.
- Heme => Biliverdin-IX-beta + Fe2+. Heme + 3 Reduced acceptor + 3 Oxygen <=> Biliverdin-IX-beta + CO + Fe2+ + 3 Acceptor + 3 H2O (R11817, EC 1.14.99.58). Catalysed by heme oxygenase (biliverdin-IX-beta and delta-forming): Cal6303_3146.
- Cob(I)alamin => Cobamide coenzyme. ATP + Cob(I)alamin <=> Triphosphate + Cobamide coenzyme (R01492, EC 2.5.1.17). Catalysed by cob(I)alamin adenosyltransferase: Cal6303_4704; cob(I)alamin adenosyltransferase: Cal6303_4689, Cal6303_5541.
- Cobinamide => Adenosyl cobinamide. ATP + Cobinamide <=> Triphosphate + Adenosyl cobinamide (R07268, EC 2.5.1.17). Catalysed by cob(I)alamin adenosyltransferase: Cal6303_4704; cob(I)alamin adenosyltransferase: Cal6303_4689, Cal6303_5541.

Compounds on the reference map, across all species:
L-Glutamate; Heme; Glycine; L-Threonine; Cobamide coenzyme; 5-Aminolevulinate; Bilirubin; Biliverdin; Cytochrome c; Cob(II)alamin; Siroheme; Cob(I)alamin; Porphobilinogen; Aquacob(III)alamin; Hydroxymethylbilane; Uroporphyrinogen III; Protoporphyrinogen IX; Hemoglobin; Chlorophyllide; Protoporphyrin; Precorrin 2; Uroporphyrin III; 4,5-Dioxopentanoate; Cyanocobalamin; Protochlorophyllide; L-Glutamyl-tRNA(Glu); Transferrin[Fe(II)]2; Dimethylbenzimidazole; Transferrin[Fe(III)]2; (R)-1-Aminopropan-2-ol; Coproporphyrinogen III; Aminoimidazole ribotide; Magnesium protoporphyrin; (S)-4-Amino-5-oxopentanoate; D-1-Aminopropan-2-ol O-phosphate; Magnesium protoporphyrin monomethyl ester; N1-(5-Phospho-alpha-D-ribosyl)-5,6-dimethylbenzimidazole; Chlorophyll a; Chlorophyll b; Uroporphyrinogen I; Uroporphyrin I; Coproporphyrinogen I; Coproporphyrin I; Coproporphyrin III; Precorrin 3A; Cobyrinate; Cobinamide; alpha-Ribazole; Coenzyme F430; Sirohydrochlorin; Apoferritin; Apotransferrin; Oxyhemoglobin; Myoglobin; Cytochrome a; Catalase; Peroxidase; (3Z)-Phycocyanobilin; Bilirubin beta-diglucuronide; L-Urobilinogen; I-Urobilinogen; D-Urobilinogen; L-Urobilin; Urobilin; D-Urobilin; Pheophytin a; Bacteriopheophytin; (3Z)-Phycoerythrobilin; (3Z)-Phytochromobilin; Precorrin 6Y; Precorrin 6X; Hydrogenobyrinate; Precorrin 3B; Precorrin 4; Precorrin 8X; Precorrin 5; Hydrogenobyrinate a,c diamide; Cob(II)yrinate a,c diamide; Cob(I)yrinate a,c diamide; Adenosyl cobyrinate a,c diamide; Adenosyl cobyrinate hexaamide; Adenosyl cobinamide; Adenosyl cobinamide phosphate; Adenosine-GDP-cobinamide; Bacteriochlorophyll a; Bacteriochlorophyll b; Cobalt-sirohydrochlorin; Cobalt-precorrin 4; Cobalt-precorrin 6; Cobalt-dihydro-precorrin 6; Cobalt-precorrin 8; 15,16-Dihydrobiliverdin; 13(1)-Hydroxy-magnesium-protoporphyrin IX 13-monomethyl ester; 13(1)-Oxo-magnesium-protoporphyrin IX 13-monomethyl ester; Divinylprotochlorophyllide; Divinyl chlorophyllide a; Divinylchlorophyll a; Zn-Bacteriochlorophyll a; L-Threonine O-3-phosphate; Fe2+; Fe3+; Heme A; Heme O; Cobalt-precorrin 5A; Cobalt-precorrin 5B; Cobalt-precorrin 7; 7(1)-Hydroxychlorophyllide a; Chlorophyllide b; Cobalt-factor III; Pheophorbide a; Red chlorophyll catabolite; Pyropheophorbide a; Primary fluorescent chlorophyll catabolite; 7(1)-Hydroxychlorophyll a; 3-Vinylbacteriochlorophyllide a; 3-Hydroxyethylbacteriochlorophyllide a; 3-Hydroxyethylchlorophyllide a; Bacteriochlorophyllide a; Bacteriochlorophyllide b; 8-Ethyl-12-methyl-3-vinylbacteriochlorophyllide d; Bacteriochlorophyllide d; Bacteriochlorophyllide c; Bacteriochlorophyll d; Bacteriochlorophyll c; Ferritin; 5-Oxo-delta-bilirubin; Geranylgeranyl bacteriochlorophyllide a; Fe-coproporphyrin III; 8,12-Diethyl-3-vinylbacteriochlorophyllide d; 12-Ethyl-8-propyl-3-vinylbacteriochlorophyllide d; 12-Ethyl-8-isobutyl-3-vinylbacteriochlorophyllide d; 8-Ethyl-12-methylbacteriochlorophyllide d; 8,12-Diethylbacteriochlorophyllide d; 12-Ethyl-8-propylbacteriochlorophyllide d; 12-Ethyl-8-isobutylbacteriochlorophyllide d; Geranylgeranyl bacteriochlorophyllide b; Nickel-sirohydrochlorin; Nickel-sirohydrochlorin a,c-diamide; 15,17(3)-Seco-F430-17(3)-acid; Bacteriochlorophyllide e; Biliverdin-IX-delta; Biliverdin-IX-beta; 5-Hydroxybenzimidazole; 12,18-Didecarboxysiroheme; Dihydro-heme d1; Heme d1; 5-Methoxybenzimidazole; 5-Methoxy-6-methylbenzimidazole

Modules complete in this genome:
- Heme biosynthesis, plants and bacteria, glutamate => heme (M00121)

Related pathways:
- Purine metabolism; Alanine, aspartate and glutamate metabolism; Glycine, serine and threonine metabolism; Riboflavin metabolism
